SRR9220240.asm1 (Gibbons-Lab/2021_microbiome_course_data): Glycerophospholipid metabolism (part 2 of 2)
Organism: an organism or community that the file does not name
161 reactions and 29 genes.
The model file names no subsystems; reactions are grouped by the subsystem or pathway that their identifiers have in BiGG, VMH, KEGG or MetaCyc, so a group may be only a fragment of its pathway.

- 2-Acyl-sn-glycero-3-phosphoglycerol (n-C14:1) + H2O → Glycerophosphoglycerol + H+ + Tetradecenoate (n-C14:1) in the cytosol. Lysophospholipase L2 (2-acylglycerophosphoglycerol, n-C14:1), encoded by k141_215_32. MetaNetX MNXR101192.
- 2-Acyl-sn-glycero-3-phosphoglycerol (n-C16:1) + H2O → Glycerophosphoglycerol + H+ + Hexadecenoate (n-C16:1) in the cytosol. Lysophospholipase L2 (2-acylglycerophosphoglycerol, n-C16:1), encoded by k141_215_32. MetaNetX MNXR101194.
- H2O + Phosphatidylglycerophosphate (didodecanoyl, n-C12:0) → Phosphatidylglycerol (didodecanoyl, n-C12:0) + Phosphate in the periplasm. Phosphatidylglycerol phosphate phosphatase (periplasm, n-C14:0) (EC 3.1.3.27), encoded by k141_2020_130 or k141_345_115. MetaNetX MNXR102560.
- 2 Phosphatidylglycerol (didodecanoyl, n-C12:0) ⇌ Cardiolipin (tetradodecanoyl, n-C12:0) + Glycerol in the periplasm. Cardiolipin synthase (periplasmic, n-C12:0), encoded by k141_345_84 or k141_410_20 or k141_494_13. MetaNetX MNXR96781.
- Cardiolipin (tetradodecanoyl, n-C12:0) + H2O → H+ + 1,2-didodecanoyl-sn-glycerol 3-phosphate + Phosphatidylglycerol (didodecanoyl, n-C12:0) in the periplasm. Cardiolipin hydrolase (periplasm, n-C12:0), no gene assigned. MetaNetX MNXR96774.
- H2O + 1,2-didodecanoyl-sn-glycerol 3-phosphate → 2-dodecanoyl-sn-glycerol 3-phosphate + Dodecanoate (n-C12:0) in the periplasm. Phospholipase A1 (phosphatidate, n-C12:0) (periplasm) (EC 3.1.1.32), encoded by k141_215_28. MetaNetX MNXR102967.
- H2O + 1,2-didodecanoyl-sn-glycerol 3-phosphate → 1-dodecanoyl-sn-glycerol 3-phosphate + Dodecanoate (n-C12:0) + H+ in the periplasm. Phospholipase A2 (phosphatidate, n-C12:0) (periplasm) (EC 3.1.1.4), encoded by k141_215_28. MetaNetX MNXR102989.
- 1-dodecanoyl-sn-glycerol 3-phosphate + H2O → Dodecanoate (n-C12:0) + Glycerol 3-phosphate + H+ in the periplasm. Lysophospholipase L1 (2-acylglycerophosphotidate, n-C12:0) (periplasm) (EC 3.1.1.5), encoded by k141_2020_45. MetaNetX MNXR101141.
- H2O + Phosphatidylglycerol (didodecanoyl, n-C12:0) → 2-Acyl-sn-glycero-3-phosphoglycerol (n-C12:0) + Dodecanoate (n-C12:0) + H+ in the periplasm. Phospholipase A1 (phosphatidylglycerol, n-C12:0) (periplasm), encoded by k141_215_28. MetaNetX MNXR102981.
- H2O + Phosphatidylglycerol (didodecanoyl, n-C12:0) → 1-Acyl-sn-glycero-3-phosphoglycerol (n-C12:0) + Dodecanoate (n-C12:0) + H+ in the periplasm. Phospholipase A2 (phosphatidylglycerol, n-C12:0) (periplasm), encoded by k141_215_28. MetaNetX MNXR103003.
- 1-Acyl-sn-glycero-3-phosphoglycerol (n-C12:0) + H2O → Dodecanoate (n-C12:0) + Glycerophosphoglycerol + H+ in the periplasm. Lysophospholipase L1 (2-acylglycerophosphoglycerol, n-C12:0) (periplasm), encoded by k141_2020_45. MetaNetX MNXR101155.
- Glycerophosphoglycerol + H2O → Glycerol 3-phosphate + Glycerol + H+ in the periplasm. Glycerophosphodiester phosphodiesterase (Glycerophosphoglycerol) (EC 3.1.4.46), encoded by k141_1087_10. MetaNetX MNXR100413.
- 2 Phosphatidylglycerol (ditetradecanoyl, n-C14:0) ⇌ Cardiolipin (tetratetradecanoyl, n-C14:0) + Glycerol in the periplasm. Cardiolipin synthase (periplasmic, n-C14:0), encoded by k141_345_84 or k141_410_20 or k141_494_13. MetaNetX MNXR96782.
- Cardiolipin (tetratetradecanoyl, n-C14:0) + H2O → H+ + 1,2-ditetradecanoyl-sn-glycerol 3-phosphate + Phosphatidylglycerol (ditetradecanoyl, n-C14:0) in the periplasm. Cardiolipin hydrolase (periplasm, n-C14:0), no gene assigned. MetaNetX MNXR96775.
- H2O + 1,2-ditetradecanoyl-sn-glycerol 3-phosphate → 1,2-Diacyl-sn-glycerol (ditetradecanoyl, n-C14:0) + Phosphate in the periplasm. Phosphatidate phosphatase (periplasmic, n-C14:0), encoded by k141_345_115. MetaNetX MNXR102348.
- H2O + Phosphatidylglycerol (ditetradecanoyl, n-C14:0) → 2-Acyl-sn-glycero-3-phosphoglycerol (n-C14:0) + H+ + Tetradecanoate (n-C14:0) in the periplasm. Phospholipase A1 (phosphatidylglycerol, n-C14:0) (periplasm), encoded by k141_215_28. MetaNetX MNXR102982.
- 2 Phosphatidylglycerol (ditetradec-7-enoyl, n-C14:1) ⇌ Cardiolipin (tetratetradec-7-enoyl, n-C14:1) + Glycerol in the periplasm. Cardiolipin synthase (periplasmic, n-C14:1), encoded by k141_345_84 or k141_410_20 or k141_494_13. MetaNetX MNXR96783.
- Cardiolipin (tetratetradec-7-enoyl, n-C14:1) + H2O → H+ + 1,2-ditetradec-7-enoyl-sn-glycerol 3-phosphate + Phosphatidylglycerol (ditetradec-7-enoyl, n-C14:1) in the periplasm. Cardiolipin hydrolase (periplasm, n-C14:1), no gene assigned. MetaNetX MNXR96776.
- H2O + 1,2-ditetradec-7-enoyl-sn-glycerol 3-phosphate → 2-tetradec-7-enoyl-sn-glycerol 3-phosphate + Tetradecenoate (n-C14:1) in the periplasm. Phospholipase A1 (phosphatidate, n-C14:1) (periplasm) (EC 3.1.1.32), encoded by k141_215_28. MetaNetX MNXR102969.
- H2O + 1,2-ditetradec-7-enoyl-sn-glycerol 3-phosphate → 1-tetradec-7-enoyl-sn-glycerol 3-phosphate + H+ + Tetradecenoate (n-C14:1) in the periplasm. Phospholipase A2 (phosphatidate, n-C14:1) (periplasm) (EC 3.1.1.4), encoded by k141_215_28. MetaNetX MNXR102991.
- 1-tetradec-7-enoyl-sn-glycerol 3-phosphate + H2O → Glycerol 3-phosphate + H+ + Tetradecenoate (n-C14:1) in the periplasm. Lysophospholipase L1 (2-acylglycerophosphotidate, n-C14:1) (periplasm) (EC 3.1.1.5), encoded by k141_2020_45. MetaNetX MNXR101143.
- H2O + Phosphatidylglycerol (ditetradec-7-enoyl, n-C14:1) → 2-Acyl-sn-glycero-3-phosphoglycerol (n-C14:1) + H+ + Tetradecenoate (n-C14:1) in the periplasm. Phospholipase A1 (phosphatidylglycerol, n-C14:1) (periplasm), encoded by k141_215_28. MetaNetX MNXR102983.
- H2O + Phosphatidylglycerol (ditetradec-7-enoyl, n-C14:1) → 1-Acyl-sn-glycero-3-phosphoglycerol (n-C14:1) + H+ + Tetradecenoate (n-C14:1) in the periplasm. Phospholipase A2 (phosphatidylglycerol, n-C14:1) (periplasm), encoded by k141_215_28. MetaNetX MNXR103005.
- 1-Acyl-sn-glycero-3-phosphoglycerol (n-C14:1) + H2O → Glycerophosphoglycerol + H+ + Tetradecenoate (n-C14:1) in the periplasm. Lysophospholipase L1 (2-acylglycerophosphoglycerol, n-C14:1) (periplasm), encoded by k141_2020_45. MetaNetX MNXR101157.
- 2 Phosphatidylglycerol (dihexadecanoyl, n-C16:0) ⇌ Cardiolipin (tetrahexadecanoyl, n-C16:0) + Glycerol in the periplasm. Cardiolipin synthase (periplasmic, n-C16:0), encoded by k141_345_84 or k141_410_20 or k141_494_13. MetaNetX MNXR96784.
- Cardiolipin (tetrahexadecanoyl, n-C16:0) + H2O → H+ + 1,2-dihexadecanoyl-sn-glycerol 3-phosphate + Phosphatidylglycerol (dihexadecanoyl, n-C16:0) in the periplasm. Cardiolipin hydrolase (periplasm, n-C16:0), no gene assigned. MetaNetX MNXR96777.
- H2O + 1,2-dihexadecanoyl-sn-glycerol 3-phosphate → 1,2-Diacyl-sn-glycerol (dihexadecanoyl, n-C16:0) + Phosphate in the periplasm. Phosphatidate phosphatase (periplasmic, n-C16:0) (EC 3.1.3.4), encoded by k141_345_115. MetaNetX MNXR102350.
- H2O + Phosphatidylglycerol (dihexadecanoyl, n-C16:0) → 2-Acyl-sn-glycero-3-phosphoglycerol (n-C16:0) + H+ + Hexadecanoate (n-C16:0) in the periplasm. Phospholipase A1 (phosphatidylglycerol, n-C16:0) (periplasm), encoded by k141_215_28. MetaNetX MNXR102984.
- 2 Phosphatidylglycerol (dihexadec-9-enoyl, n-C16:1) ⇌ Cardiolipin (tetrahexadec-9-enoyl, n-C16:1) + Glycerol in the periplasm. Cardiolipin synthase (periplasmic, n-C16:1), encoded by k141_345_84 or k141_410_20 or k141_494_13. MetaNetX MNXR96786.
- Cardiolipin (tetrahexadec-9-enoyl, n-C16:1) + H2O → H+ + 1,2-dihexadec-9-enoyl-sn-glycerol 3-phosphate + Phosphatidylglycerol (dihexadec-9-enoyl, n-C16:1) in the periplasm. Cardiolipin hydrolase (periplasm, n-C16:1), no gene assigned. MetaNetX MNXR96778.
- H2O + 1,2-dihexadec-9-enoyl-sn-glycerol 3-phosphate → 2-hexadec-9-enoyl-sn-glycerol 3-phosphate + Hexadecenoate (n-C16:1) in the periplasm. Phospholipase A1 (phosphatidate, n-C16:1) (periplasm), encoded by k141_215_28. MetaNetX MNXR102971.
- H2O + 1,2-dihexadec-9-enoyl-sn-glycerol 3-phosphate → 1-hexadec-9-enoyl-sn-glycerol 3-phosphate + H+ + Hexadecenoate (n-C16:1) in the periplasm. Phospholipase A2 (phosphatidate, n-C16:1) (periplasm), encoded by k141_215_28. MetaNetX MNXR102993.
- 1-hexadec-9-enoyl-sn-glycerol 3-phosphate + H2O → Glycerol 3-phosphate + H+ + Hexadecenoate (n-C16:1) in the periplasm. Lysophospholipase L1 (2-acylglycerophosphotidate, n-C16:1) (periplasm), encoded by k141_2020_45. MetaNetX MNXR101145.
- H2O + Phosphatidylglycerol (dihexadec-9-enoyl, n-C16:1) → 2-Acyl-sn-glycero-3-phosphoglycerol (n-C16:1) + H+ + Hexadecenoate (n-C16:1) in the periplasm. Phospholipase A1 (phosphatidylglycerol, n-C16:1) (periplasm), encoded by k141_215_28. MetaNetX MNXR102985.
- H2O + Phosphatidylglycerol (dihexadec-9-enoyl, n-C16:1) → 1-Acyl-sn-glycero-3-phosphoglycerol (n-C16:1) + H+ + Hexadecenoate (n-C16:1) in the periplasm. Phospholipase A2 (phosphatidylglycerol, n-C16:1) (periplasm), encoded by k141_215_28. MetaNetX MNXR103007.
- 1-Acyl-sn-glycero-3-phosphoglycerol (n-C16:1) + H2O → Glycerophosphoglycerol + H+ + Hexadecenoate (n-C16:1) in the periplasm. Lysophospholipase L1 (2-acylglycerophosphoglycerol, n-C16:1) (periplasm), encoded by k141_2020_45. MetaNetX MNXR101159.
- 2 Phosphatidylglycerol (dioctadecanoyl, n-C18:0) ⇌ Cardiolipin (tetraoctadecanoyl, n-C18:0) + Glycerol in the periplasm. Cardiolipin synthase (periplasmic, n-C18:0), encoded by k141_345_84 or k141_410_20 or k141_494_13. MetaNetX MNXR96787.
- Cardiolipin (tetraoctadecanoyl, n-C18:0) + H2O → H+ + 1,2-dioctadecanoyl-sn-glycerol 3-phosphate + Phosphatidylglycerol (dioctadecanoyl, n-C18:0) in the periplasm. Cardiolipin hydrolase (periplasm, n-C18:0), no gene assigned. MetaNetX MNXR96779.
- H2O + 1,2-dioctadecanoyl-sn-glycerol 3-phosphate → 1,2-Diacyl-sn-glycerol (dioctadecanoyl, n-C18:0) + Phosphate in the periplasm. Phosphatidate phosphatase (periplasmic, n-C18:0), encoded by k141_345_115. MetaNetX MNXR102354.
- H2O + Phosphatidylglycerol (dioctadecanoyl, n-C18:0) → 2-Acyl-sn-glycero-3-phosphoglycerol (n-C18:0) + H+ + Octadecanoate (n-C18:0) in the periplasm. Phospholipase A1 (phosphatidylglycerol, n-C18:0) (periplasm), encoded by k141_215_28. MetaNetX MNXR102986.
- 2 Phosphatidylglycerol (dioctadec-11-enoyl, n-C18:1) ⇌ Cardiolipin (tetraoctadec-11-enoyl, n-C18:1) + Glycerol in the periplasm. Cardiolipin synthase (periplasmic, n-C18:1), encoded by k141_345_84 or k141_410_20 or k141_494_13. MetaNetX MNXR96788.
- Cardiolipin (tetraoctadec-11-enoyl, n-C18:1) + H2O → H+ + 1,2-dioctadec-11-enoyl-sn-glycerol 3-phosphate + Phosphatidylglycerol (dioctadec-11-enoyl, n-C18:1) in the periplasm. Cardiolipin hydrolase (periplasm, n-C18:1), no gene assigned. MetaNetX MNXR96780.
- H2O + 1,2-dioctadec-11-enoyl-sn-glycerol 3-phosphate → 1,2-Diacyl-sn-glycerol (dioctadec-11-enoyl, n-C18:1) + Phosphate in the periplasm. Phosphatidate phosphatase (periplasmic, n-C18:1), encoded by k141_345_115. MetaNetX MNXR102356.
- H2O + Phosphatidylglycerol (dioctadec-11-enoyl, n-C18:1) → 2-Acyl-sn-glycero-3-phosphoglycerol (n-C18:1) + H+ + Octadecenoate (n-C18:1) in the periplasm. Phospholipase A1 (phosphatidylglycerol, n-C18:1) (periplasm), encoded by k141_215_28. MetaNetX MNXR102987.
- H2O + Phosphatidylglycerophosphate (ditetradecanoyl, n-C14:0) → Phosphatidylglycerol (ditetradecanoyl, n-C14:0) + Phosphate in the periplasm. Phosphatidylglycerol phosphate phosphatase (periplasm, n-C14:0), encoded by k141_2020_130 or k141_345_115. MetaNetX MNXR102561.
- H2O + Phosphatidylglycerophosphate (ditetradec-7-enoyl, n-C14:1) → Phosphatidylglycerol (ditetradec-7-enoyl, n-C14:1) + Phosphate in the periplasm. Phosphatidylglycerol phosphate phosphatase (periplasm, n-C14:1), encoded by k141_2020_130 or k141_345_115. MetaNetX MNXR102562.
- H2O + Phosphatidylglycerophosphate (dihexadecanoyl, n-C16:0) → Phosphatidylglycerol (dihexadecanoyl, n-C16:0) + Phosphate in the periplasm. Phosphatidylglycerol phosphate phosphatase (periplasm, n-C16:0) (EC 3.1.3.27), encoded by k141_2020_130 or k141_345_115. MetaNetX MNXR102563.
- H2O + Phosphatidylglycerophosphate (dihexadec-9-enoyl, n-C16:1) → Phosphatidylglycerol (dihexadec-9-enoyl, n-C16:1) + Phosphate in the periplasm. Phosphatidylglycerol phosphate phosphatase (periplasm, n-C16:1) (EC 3.1.3.27), encoded by k141_2020_130 or k141_345_115. MetaNetX MNXR102565.
- H2O + Phosphatidylglycerophosphate (dioctadecanoyl, n-C18:0) → Phosphatidylglycerol (dioctadecanoyl, n-C18:0) + Phosphate in the periplasm. Phosphatidylglycerol phosphate phosphatase (periplasm, n-C18:0) (EC 3.1.3.27), encoded by k141_2020_130 or k141_345_115. MetaNetX MNXR102566.
- H2O + Phosphatidylglycerophosphate (dioctadec-11-enoyl, n-C18:1) → Phosphatidylglycerol (dioctadec-11-enoyl, n-C18:1) + Phosphate in the periplasm. Phosphatidylglycerol phosphate phosphatase (periplasm, n-C18:1) (EC 3.1.3.27), encoded by k141_2020_130 or k141_345_115. MetaNetX MNXR102567.
- H2O + Phosphatidylethanolamine (didodecanoyl, n-C12:0) → 2-Acyl-sn-glycero-3-phosphoethanolamine (n-C12:0) + Dodecanoate (n-C12:0) + H+ in the periplasm. Phospholipase A1 (phosphatidylethanolamine, n-C12:0) (periplasm), encoded by k141_215_28. MetaNetX MNXR102974.
- H2O + Phosphatidylethanolamine (ditetradecanoyl, n-C14:0) → 2-Acyl-sn-glycero-3-phosphoethanolamine (n-C14:0) + H+ + Tetradecanoate (n-C14:0) in the periplasm. Phospholipase A1 (phosphatidylethanolamine, n-C14:0) (periplasm), encoded by k141_215_28. MetaNetX MNXR102975.
- H2O + Phosphatidylethanolamine (ditetradec-7-enoyl, n-C14:1) → 2-Acyl-sn-glycero-3-phosphoethanolamine (n-C14:1) + H+ + Tetradecenoate (n-C14:1) in the periplasm. Phospholipase A1 (phosphatidylethanolamine, n-C14:1) (periplasm), encoded by k141_215_28. MetaNetX MNXR102976.
- H2O + Phosphatidylethanolamine (dihexadecanoyl, n-C16:0) → 2-Acyl-sn-glycero-3-phosphoethanolamine (n-C16:0) + H+ + Hexadecanoate (n-C16:0) in the periplasm. Phospholipase A1 (phosphatidylethanolamine, n-C16:0) (periplasm) (EC 3.1.1.32), encoded by k141_215_28. MetaNetX MNXR102977.
- H2O + Phosphatidylethanolamine (dihexadec-9enoyl, n-C16:1) → 2-Acyl-sn-glycero-3-phosphoethanolamine (n-C16:1) + H+ + Hexadecenoate (n-C16:1) in the periplasm. Phospholipase A1 (phosphatidylethanolamine, n-C16:1) (periplasm), encoded by k141_215_28. MetaNetX MNXR102978.
- H2O + Phosphatidylethanolamine (dioctadecanoyl, n-C18:0) → 2-Acyl-sn-glycero-3-phosphoethanolamine (n-C18:0) + H+ + Octadecanoate (n-C18:0) in the periplasm. Phospholipase A1 (phosphatidylethanolamine, n-C18:0) (periplasm) (EC 3.1.1.32), encoded by k141_215_28. MetaNetX MNXR102979.
- H2O + Phosphatidylethanolamine (dioctadec-11-enoyl, n-C18:1) → 2-Acyl-sn-glycero-3-phosphoethanolamine (n-C18:1) + H+ + Octadecenoate (n-C18:1) in the periplasm. Phospholipase A1 (phosphatidylethanolamine, n-C18:1) (periplasm), encoded by k141_215_28. MetaNetX MNXR102980.
- H2O + Phosphatidylethanolamine (didodecanoyl, n-C12:0) → 1-Acyl-sn-glycero-3-phosphoethanolamine (n-C12:0) + Dodecanoate (n-C12:0) + H+ in the periplasm. Phospholipase A2 (phosphatidylethanolamine, n-C12:0) (periplasm), encoded by k141_215_28. MetaNetX MNXR102996.
- 1-Acyl-sn-glycero-3-phosphoethanolamine (n-C12:0) + H2O → Dodecanoate (n-C12:0) + Sn-Glycero-3-phosphoethanolamine + H+ in the periplasm. Lysophospholipase L1 (2-acylglycerophosphoethanolamine, n-C12:0) (periplasm), encoded by k141_2020_45. MetaNetX MNXR101148.
- Sn-Glycero-3-phosphoethanolamine + H2O → Ethanolamine + Glycerol 3-phosphate + H+ in the periplasm. Glycerophosphodiester phosphodiesterase (Glycerophosphoethanolamine) (EC 3.1.4.2, 3.1.4.46), encoded by k141_1087_10. Rhea 29319, 29320; KEGG R01470; MetaNetX MNXR100411.
- H2O + Phosphatidylethanolamine (ditetradec-7-enoyl, n-C14:1) → 1-Acyl-sn-glycero-3-phosphoethanolamine (n-C14:1) + H+ + Tetradecenoate (n-C14:1) in the periplasm. Phospholipase A2 (phosphatidylethanolamine, n-C14:1) (periplasm), encoded by k141_215_28. MetaNetX MNXR102998.
- 1-Acyl-sn-glycero-3-phosphoethanolamine (n-C14:1) + H2O → Sn-Glycero-3-phosphoethanolamine + H+ + Tetradecenoate (n-C14:1) in the periplasm. Lysophospholipase L1 (2-acylglycerophosphoethanolamine, n-C14:1) (periplasm), encoded by k141_2020_45. MetaNetX MNXR101150.
- H2O + Phosphatidylethanolamine (dihexadec-9enoyl, n-C16:1) → 1-Acyl-sn-glycero-3-phosphoethanolamine (n-C16:1) + H+ + Hexadecenoate (n-C16:1) in the periplasm. Phospholipase A2 (phosphatidylethanolamine, n-C16:1) (periplasm), encoded by k141_215_28. MetaNetX MNXR103000.
- 1-Acyl-sn-glycero-3-phosphoethanolamine (n-C16:1) + H2O → Sn-Glycero-3-phosphoethanolamine + H+ + Hexadecenoate (n-C16:1) in the periplasm. Lysophospholipase L1 (2-acylglycerophosphoethanolamine, n-C16:1) (periplasm), encoded by k141_2020_45. MetaNetX MNXR101152.
- CDP-1,2-ditetradecanoylglycerol + H2O → CMP + 2 H+ + 1,2-ditetradecanoyl-sn-glycerol 3-phosphate in the cytosol. CDP-Diacylglycerol pyrophostatase (n-C14:0) (EC 3.6.1.26), encoded by k141_1285_49. MetaNetX MNXR96501.
- CTP + H+ + 1,2-ditetradecanoyl-sn-glycerol 3-phosphate → CDP-1,2-ditetradecanoylglycerol + Diphosphate in the cytosol. CDP-diacylglycerol synthetase (n-C14:0) (EC 2.7.7.41), encoded by k141_1278_197 or k141_1864_58. MetaNetX MNXR97155.
- H2O + 1,2-ditetradecanoyl-sn-glycerol 3-phosphate → 1,2-Diacyl-sn-glycerol (ditetradecanoyl, n-C14:0) + Phosphate in the cytosol. Phosphatidate phosphatase (n-C14:0), encoded by k141_345_115. MetaNetX MNXR102348.
- 1,2-Diacyl-sn-glycerol (ditetradecanoyl, n-C14:0) + ATP → ADP + H+ + 1,2-ditetradecanoyl-sn-glycerol 3-phosphate in the cytosol. Diacylglycerol kinase (n-C14:0), encoded by k141_934_37. MetaNetX MNXR97092.
- CDP-1,2-dihexadecanoylglycerol + H2O → CMP + 2 H+ + 1,2-dihexadecanoyl-sn-glycerol 3-phosphate in the cytosol. CDP-Diacylglycerol pyrophostatase (n-C16:0) (EC 3.6.1.26), encoded by k141_1285_49. MetaNetX MNXR96503.
- CTP + H+ + 1,2-dihexadecanoyl-sn-glycerol 3-phosphate → CDP-1,2-dihexadecanoylglycerol + Diphosphate in the cytosol. CDP-diacylglycerol synthetase (n-C16:0) (EC 2.7.7.41), encoded by k141_1278_197 or k141_1864_58. MetaNetX MNXR97157.
- H2O + 1,2-dihexadecanoyl-sn-glycerol 3-phosphate → 1,2-Diacyl-sn-glycerol (dihexadecanoyl, n-C16:0) + Phosphate in the cytosol. Phosphatidate phosphatase (n-C16:0) (EC 3.1.3.4), encoded by k141_345_115. MetaNetX MNXR102350.
- 1,2-Diacyl-sn-glycerol (dihexadecanoyl, n-C16:0) + ATP → ADP + H+ + 1,2-dihexadecanoyl-sn-glycerol 3-phosphate in the cytosol. Diacylglycerol kinase (n-C16:0) (EC 2.7.1.107), encoded by k141_1087_163 or k141_934_37. MetaNetX MNXR97094.
- CDP-1,2-dioctadecanoylglycerol + H2O → CMP + 2 H+ + 1,2-dioctadecanoyl-sn-glycerol 3-phosphate in the cytosol. CDP-Diacylglycerol pyrophostatase (n-C18:0) (EC 3.6.1.26), encoded by k141_1285_49. MetaNetX MNXR96506.
- CTP + H+ + 1,2-dioctadecanoyl-sn-glycerol 3-phosphate → CDP-1,2-dioctadecanoylglycerol + Diphosphate in the cytosol. CDP-diacylglycerol synthetase (n-C18:0) (EC 2.7.7.41), encoded by k141_1278_197 or k141_1864_58. MetaNetX MNXR97160.
- H2O + 1,2-dioctadecanoyl-sn-glycerol 3-phosphate → 1,2-Diacyl-sn-glycerol (dioctadecanoyl, n-C18:0) + Phosphate in the cytosol. Phosphatidate phosphatase (n-C18:0), encoded by k141_345_115. MetaNetX MNXR102354.
- 1,2-Diacyl-sn-glycerol (dioctadecanoyl, n-C18:0) + ATP → ADP + H+ + 1,2-dioctadecanoyl-sn-glycerol 3-phosphate in the cytosol. Diacylglycerol kinase (n-C18:0), encoded by k141_934_37. MetaNetX MNXR97098.
- CDP-1,2-dioctadec-11-enoylglycerol + H2O → CMP + 2 H+ + 1,2-dioctadec-11-enoyl-sn-glycerol 3-phosphate in the cytosol. CDP-Diacylglycerol pyrophostatase (n-C18:1) (EC 3.6.1.26), encoded by k141_1285_49. MetaNetX MNXR96507.
- CTP + H+ + 1,2-dioctadec-11-enoyl-sn-glycerol 3-phosphate → CDP-1,2-dioctadec-11-enoylglycerol + Diphosphate in the cytosol. CDP-diacylglycerol synthetase (n-C18:1) (EC 2.7.7.41), encoded by k141_1278_197 or k141_1864_58. MetaNetX MNXR97161.
- H2O + 1,2-dioctadec-11-enoyl-sn-glycerol 3-phosphate → 1,2-Diacyl-sn-glycerol (dioctadec-11-enoyl, n-C18:1) + Phosphate in the cytosol. Phosphatidate phosphatase (n-C18:1), encoded by k141_345_115. MetaNetX MNXR102356.
- 1,2-Diacyl-sn-glycerol (dioctadec-11-enoyl, n-C18:1) + ATP → ADP + H+ + 1,2-dioctadec-11-enoyl-sn-glycerol 3-phosphate in the cytosol. Diacylglycerol kinase (n-C18:1), encoded by k141_934_37. MetaNetX MNXR97100.